One subsystem of iCN718 strain model 470.2673, a genome-scale metabolic model of Acinetobacter baumannii strain 470.2673: 3 reactions and 5 genes.

1. 2 aminoethylphosphonate pyruvate transaminase, EC 2.6.1.37
   2-Aminoethylphosphonate + Pyruvate <=> Phosphonoacetaldehyde + L-Alanine  (cytosol)
   Genes: ABAYE2318

2. Phosphonoacetaldehyde hydrolase, EC 3.11.1.1
   Phosphonoacetaldehyde + H2O <=> Acetaldehyde + Phosphate  (cytosol)
   Genes: ABAYE2317

3. CERMT
   2-Aminoethylphosphonate + N-acylsphingosine <=> CMP C9H12N3O8P + Ceramide 1-phosphate(2-)  (cytosol)
   Genes: ABAYE1103 or ABAYE3258 or ABAYE3750

Subsystem: Aminophosphonate metabolism